SRR9274575.asm1 (Gibbons-Lab/2021_microbiome_course_data): Reactions with no subsystem
Organism: an organism or community that the file does not name
46 reactions and 28 genes.

1. Aryl alcohol dehydrogenase
   NADH + Phenylacetaldehyde <-> NAD+ + Phenylethyl alcohol  (cytosol)

2. Phosphomethylpyrimidine synthase
   5-amino-1-(5-phospho-D-ribosyl)imidazole + S-Adenosyl-L-methionine -> 4-Amino-2-methyl-5-phosphomethylpyrimidine + Carbon monoxide + 5'-Deoxyadenosine + Formate + H+ + L-Methionine  (cytosol)
   Genes: k141_14_70

3. 4-amino-5-hydroxymethyl-2-methylpyrimidine 5-phosphotransferase (ATP)
   4-Amino-2-methyl-5-phosphomethylpyrimidine + ATP -> 2-Methyl-4-amino-5-hydroxymethylpyrimidine diphosphate + ADP + H+  (cytosol)

4. Biomass reaction
   0.000223 10-Formyltetrahydrofolate + 0.513689 L-Alanine + 0.000223 S-Adenosyl-L-methionine + 0.295792 L-Arginine + 0.241055 L-Asparagine + 0.241055 L-Aspartate + 54.1248 ATP + 0.005205 Calcium + 0.005205 Chloride + 0.000576 CoA + 0.0001 Co2+ + 0.133508 CTP + 0.000709 Copper + 0.09158 L-Cysteine + 0.026166 DATP + 0.027017 DCTP + 0.027017 DGTP + 0.026166 DTTP + 0.000223 FAD + 0.006715 Fe2+ + 0.007808 Iron (Fe3+) + 0.26316 L-Glutamine + 0.26316 L-Glutamate + 0.612638 Glycine + 0.215096 GTP + 48.6015 H2O + 0.094738 L-Histidine + 0.290529 L-Isoleucine + 0.195193 Potassium + 0.450531 L-Leucine + 0.343161 L-Lysine + 0.153686 L-Methionine + 0.008675 Magnesium + 0.000223 5,10-Methylenetetrahydrofolate + 0.000691 Manganese + 0.0001 Menaquinol 8 + 0.001831 NAD+ + 0.000447 NADP+ + 0.185265 L-Phenylalanine + 0.221055 L-Proline + 0.000223 Pyridoxal 5'-phosphate + 0.000223 Riboflavin C17H20N4O6 + 0.215792 L-Serine + 0.004338 Sulfate + 0.000223 5,6,7,8-Tetrahydrofolate + 0.000223 Thiamine diphosphate + 0.253687 L-Threonine + 0.056843 L-Tryptophan + 0.137896 L-Tyrosine + 0.1 Undecaprenyl-diphospho-N-acetylmuramoyl-(N-acetylglucosamine)-L-ala-D-glu-meso-2,6-diaminopimeloyl-D-ala-D-ala + 0.144104 UTP + 0.423162 L-Valine + 0.000341 Zinc -> 53.95 ADP + 53.95 H+ + 53.9457 Phosphate + 0.773903 Diphosphate  (cytosol)

5. Phosphoribosylaminoimidazole carboxylase
   5-amino-1-(5-phospho-D-ribosyl)imidazole + ATP + CO2 + H2O -> 5-Carboxyamino-1-(5-phospho-D-ribosyl)imidazole + ADP + 2 H+ + Phosphate  (cytosol)
   Genes: k141_26_150

6. Phosphoribosylaminoimidazole carboxymutase
   5-Carboxyamino-1-(5-phospho-D-ribosyl)imidazole -> 5-amino-1-(5-phospho-D-ribosyl)imidazole-4-carboxylate  (cytosol)
   Genes: k141_26_151

7. Anthranilate synthase (NH3)
   Chorismate + Ammonia -> Anthranilate + H2O + Pyruvate  (cytosol)
   Genes: k141_39_34 and k141_46_10

8. Pyruvate acetaldehydetransferase (decarboxylating)
   2 H+ + Pyruvate + Thiamine diphosphate -> 2-(alpha-Hydroxyethyl)thiamine diphosphate + CO2  (cytosol)
   Genes: k141_28_156 and k141_28_157

9. 2-aceto-2-hydroxybutanoate synthase
   2-(alpha-Hydroxyethyl)thiamine diphosphate + 2-Oxobutanoate -> (S)-2-Aceto-2-hydroxybutanoate + H+ + Thiamine diphosphate  (cytosol)
   Genes: k141_28_156 and k141_28_157

10. PDC
   2-(alpha-Hydroxyethyl)thiamine diphosphate <-> Acetaldehyde + Thiamine diphosphate  (cytosol)

11. Acetolactate synthase
   2-(alpha-Hydroxyethyl)thiamine diphosphate + Pyruvate -> (S)-2-Acetolactate + H+ + Thiamine diphosphate  (cytosol)
   Genes: k141_28_156 and k141_28_157

12. L-asparaginase
   L-Asparagine + H2O -> L-Aspartate + H+ + Ammonia  (cytosol)
   Genes: k141_26_163

13. L-aspartate oxidase (deaminating; oxaloacetate)
   L-Aspartate + H2O + O2 -> Hydrogen peroxide + H+ + Ammonia + Oxaloacetate  (cytosol)
   Genes: k141_5_78

14. Creatinine amidohydrolase, EC 3.5.2.10
   Creatinine + H2O -> Creatine cytosol  (cytosol)
   Genes: k141_48_76

15. CTP synthase (NH3)
   ATP + Ammonia + UTP -> ADP + CTP + H+ + Phosphate  (cytosol)
   Genes: k141_41_98

16. Cysteine lyase (nadph)
   L-Cysteine + H+ + NADPH -> L-Alanine + Hydrogen sulfide + NADP+  (cytosol)
   Genes: k141_32_22

17. FGFT
   N2-Formyl-N1-(5-phospho-D-ribosyl)glycinamide + 2 H+ + 5,6,7,8-Tetrahydrofolate -> N1-(5-Phospho-D-ribosyl)glycinamide + H2O + 5,10-Methenyltetrahydrofolate  (cytosol)
   Genes: k141_26_125

18. Flavodoxin reductase (NADPH), EC 1.19.1.1
   Flavodoxin (oxidized) - obsolete + H+ + NADPH -> Flavodoxin (reduced) - obsolete + NADP+  (cytosol)

19. Aldose 1 epimerase
   D-Galactose <-> Alpha D galactose  (cytosol)

20. Galactokinase
   Alpha D galactose + ATP -> ADP + Alpha-D-Galactose 1-phosphate + H+  (cytosol)
   Genes: k141_29_19

21. Glutamine synthetase
   ATP + L-Glutamate + Ammonia -> ADP + L-Glutamine + Phosphate  (cytosol)
   Genes: k141_26_101

22. Glutamyl tRNA synthetase
   ATP + L-Glutamate + TRNA (Glu) -> AMP + L-Glutamyl-tRNA(Glu) + Diphosphate  (cytosol)
   Genes: k141_52_2

23. Glycine oxidase
   Glycine + H2O + O2 -> Glyoxylate + Hydrogen peroxide + H+ + Ammonia  (cytosol)
   Genes: k141_26_80

24. Glutaredoxin reductase, EC 1.8.4.2
   Glutaredoxin (oxidized) + 2 Reduced glutathione -> Glutaredoxin (reduced) + Oxidized glutathione  (cytosol)

25. Carboxylic acid dissociation
   H+ + Bicarbonate <-> Carbonic acid  (cytosol)
   Genes: none (spontaneous)

26. Histidinol dehydrogenase
   L-Histidinol + NAD+ -> 2 H+ + L-Histidinal + NADH  (cytosol)
   Genes: k141_2_4

27. Histidinal dehydrogenase
   H2O + L-Histidinal + NAD+ -> H+ + L-Histidine + NADH  (cytosol)
   Genes: k141_2_4

28. Hydroxymethylbilane synthase
   H2O + 4 Porphobilinogen -> 4 H+ + Hydroxymethylbilane + 4 Ammonia  (cytosol)

29. 2C-methyl-D-erythritol 2,4 cyclodiphosphate dehydratase (FRDX)
   2-C-methyl-D-erythritol 2,4-cyclodiphosphate + 2 Reduced ferredoxin + H+ -> 2 Oxidized ferredoxin + 1-hydroxy-2-methyl-2-(E)-butenyl 4-diphosphate + H2O  (cytosol)
   Genes: k141_14_54

30. NADH peroxidase, EC 1.11.1.1
   Hydrogen peroxide + H+ + NADH -> 2 H2O + NAD+  (cytosol)
   Genes: k141_12_27 or k141_65_49 or (k141_65_49 and k141_65_50)

31. NADH oxidase, EC 1.6.3.1, 1.6.3.3
   H+ + NADH + O2 -> Hydrogen peroxide + NAD+  (cytosol)
   Genes: k141_12_27

32. Prenyl transferase
   Farnesyl diphosphate + 4 Isopentenyl diphosphate -> All-trans-Heptaprenyl diphosphate + 4 Diphosphate  (cytosol)
   Genes: k141_64_27

33. L-threonine deaminase
   L-Threonine -> 2-Oxobutanoate + H+ + Ammonia  (cytosol)
   Genes: k141_13_15

34. Tryptophan synthase
   C'-(3-Indolyl)-glycerol 3-phosphate -> Glyceraldehyde 3-phosphate + Indole  (cytosol)
   Genes: k141_20_6 and k141_20_7

35. Tryptophan synthase
   Indole + L-Serine <-> H2O + L-Tryptophan  (cytosol)
   Genes: k141_20_6 and k141_20_7

36. Aromatic amino acid aminotransferase phenylalanine
   Indolepyruvate + L-Phenylalanine <-> Phenylpyruvate + L-Tryptophan  (cytosol)
   Genes: k141_65_28

37. Aromatic amino acid aminotransferase phenylalanine
   4-Methyl-2-oxopentanoate + L-Phenylalanine <-> L-Leucine + Phenylpyruvate  (cytosol)
   Genes: k141_65_28

38. Aromatic amino acid aminotransferase tryptophan
   4-Methyl-2-oxopentanoate + L-Tryptophan <-> Indolepyruvate + L-Leucine  (cytosol)
   Genes: k141_65_28

39. Aromatic amino acid aminotransferase tryptophan
   (S)-3-Methyl-2-oxopentanoate + L-Tryptophan <-> L-Isoleucine + Indolepyruvate  (cytosol)
   Genes: k141_65_28

40. Aromatic amino acid aminotransferase phenylalanine
   (S)-3-Methyl-2-oxopentanoate + L-Phenylalanine <-> L-Isoleucine + Phenylpyruvate  (cytosol)
   Genes: k141_65_28

41. Aromatic amino acid aminotransferase tyrosine
   (S)-3-Methyl-2-oxopentanoate + L-Tyrosine <-> 3-(4-Hydroxyphenyl)pyruvate + L-Isoleucine  (cytosol)
   Genes: k141_65_28

42. Aromatic amino acid aminotransferase tyrosine
   4-Methyl-2-oxopentanoate + L-Tyrosine <-> 3-(4-Hydroxyphenyl)pyruvate + L-Leucine  (cytosol)
   Genes: k141_65_28

43. Aromatic amino acid aminotransferase tyrosine
   Phenylpyruvate + L-Tyrosine <-> 3-(4-Hydroxyphenyl)pyruvate + L-Phenylalanine  (cytosol)
   Genes: k141_65_28

44. Aromatic amino acid aminotransferase tyrosine
   Indolepyruvate + L-Tyrosine <-> 3-(4-Hydroxyphenyl)pyruvate + L-Tryptophan  (cytosol)
   Genes: k141_65_28

45. L-phenylalanine oxidoreductase (decarboxylating)
   O2 + L-Phenylalanine -> CO2 + H2O + 2 Phenylacetamide  (cytosol)

46. Amidase
   H2O + 2 Phenylacetamide -> H+ + Ammonia + Phenylacetic acid  (cytosol)
   Genes: k141_28_57